One subsystem of Gut microbiome atlas model msp_1070, a genome-scale metabolic model of [Butyricicoccus] pullicaecorum (metagenomic species pangenome msp_1070): 10 reactions.
The model file names no subsystems; reactions are grouped by the subsystem or pathway that their identifiers have in BiGG, VMH, KEGG or MetaCyc, so a group may be only a fragment of its pathway.

1. L-Tyrosine:2-oxoglutarate aminotransferase, EC 2.6.1.1, 2.6.1.1, 2.6.1.9, 2.6.1.5, 2.6.1.57, 2.6.1.9
   2-Oxoglutarate + L-Tyrosine ⇌ L-Glutamate + p-hydroxyphenylpyruvate  (cytosol)

2. 2-octaprenyl-6-hydroxyphenol methylase, EC 2.1.1.64
   S-Adenosyl-L-methionine + 2-Octaprenyl-6-hydroxyphenol → S-Adenosyl-homocysteine + H+ + 2-Octaprenyl-6-methoxyphenol  (cytosol)

3. 3-demethylubiquinone-9 3-o-methyltransferase, EC 2.1.1.64
   S-Adenosyl-L-methionine + 2-Octaprenyl-3-methyl-5-hydroxy-6-methoxy-1,4-benzoquinone ⇌ S-Adenosyl-homocysteine + Ubiquinone-8  (cytosol)

4. S-adenosyl-L-methionine:3-polyprenylcatechol 1-O-methyltransferase, EC 2.1.1.-
   S-Adenosyl-L-methionine + 3-Polyprenylcatechol ⇌ S-Adenosyl-homocysteine + 2-Polyprenyl-6-methoxyphenol  (cytosol)

5. rxn03397, EC 2.1.1.-
   S-Adenosyl-L-methionine + 2-Octaprenyl-6-methoxy-1,4-benzoquinone → S-Adenosyl-homocysteine + H+ + 2-Octaprenyl-3-methyl-6-methoxy-1,4-benzoquinone  (cytosol)

6. rxn04674, EC 2.1.1.-
   S-Adenosyl-L-methionine + Demethylphylloquinone → S-Adenosyl-homocysteine + H+ + Vitamin K1  (cytosol)

7. S-adenosyl-L-methionine:gamma-tocopherol 5-O-methyltransferase, EC 2.1.1.95
   S-Adenosyl-L-methionine + gamma-Tocopherol → S-Adenosyl-homocysteine + H+ + Vitamin E  (cytosol)

8. s-adenosylmethione:2-demethylmenaquinol methyltransferase, EC 2.1.1.-
   S-Adenosyl-L-methionine + H+ + 2dmmq7 → S-Adenosyl-homocysteine + mql7  (cytosol)

9. rxn07335, EC 2.1.1.95
   S-Adenosyl-L-methionine + delta-Tocopherol → S-Adenosyl-homocysteine + H+ + beta-Tocopherol  (cytosol)

10. 2-succinyl-6-hydroxy-2,4-cyclohexadiene-1-carboxylate synthase, EC 4.2.99.20
   2-Succinyl-5-enolpyruvyl-6-hydroxy-3-cyclohexene-1-carboxylate → Pyruvate + SHCHC  (cytosol)

Subsystem: Ubiquinone and other terpenoid-quinone biosynthesis